# Cardiolipin Biosynthesis CL(18:4(6Z,9Z,12Z,15Z)/18:1(9Z)/22:5(7Z,10Z,13Z,16Z,19Z)/14:0) (SMP0219798)

Organism: Homo sapiens
Category: Metabolite Pathway / Metabolic

## Description
Cardiolipin (CL) is an important component of the inner mitochondrial membrane where it constitutes about 20% of the total lipid composition. It is essential for the optimal function of numerous enzymes that are involved in mitochondrial energy metabolism (Wikipedia). Cardiolipin biosynthesis occurs mainly in the mitochondria, but there also exists an alternative synthesis route for CDP-diacylglycerol that takes place in the endoplasmic reticulum. This second route may supplement this pathway. All membrane-localized enzymes are coloured dark green in the image. First, dihydroxyacetone phosphate (or glycerone phosphate) from glycolysis is used by the cytosolic enzyme glycerol-3-phosphate dehydrogenase [NAD(+)] to synthesize sn-glycerol 3-phosphate. Second, the mitochondrial outer membrane enzyme glycerol-3-phosphate acyltransferase esterifies an acyl-group to the sn-1 position of sn-glycerol 3-phosphate to form 1-acyl-sn-glycerol 3-phosphate (lysophosphatidic acid or LPA). Third, the enzyme 1-acyl-sn-glycerol-3-phosphate acyltransferase converts LPA into phosphatidic acid (PA or 1,2-diacyl-sn-glycerol 3-phosphate) by esterifying an acyl-group to the sn-2 position of the glycerol backbone. PA is then transferred to the inner mitochondrial membrane to continue cardiolipin synthesis. Fourth, magnesium-dependent phosphatidate cytidylyltransferase catalyzes the conversion of PA into CDP-diacylglycerol. Fifth, CDP-diacylglycerol--glycerol-3-phosphate 3-phosphatidyltransferase synthesizes phosphatidylglycerophosphate (PGP). Sixth, phosphatidylglycerophosphatase and protein-tyrosine phosphatase dephosphorylates PGP to form phosphatidylglycerol (PG). Last, cardiolipin synthase catalyzes the synthesis of cardiolipin by transferring a phosphatidyl group from a second CDP-diacylglycerol to PG. It requires a divalent metal cation cofactor.

## Proteins
Glycerol-3-phosphate dehydrogenase [NAD(+)], cytoplasmic (GPD1, P21695); 1-Acyl-sn-glycerol-3-phosphate acyltransferase epsilon (AGPAT5, Q9NUQ2); Phosphatidate cytidylyltransferase 2 (CDS2, O95674); CDP-diacylglycerol--glycerol-3-phosphate 3-phosphatidyltransferase, mitochondrial (PGS1, Q32NB8); Phosphatidylglycerophosphatase and protein-tyrosine phosphatase 1 (PTPMT1, Q8WUK0); Cardiolipin synthase (CRLS1, Q9UJA2); Glycerol-3-phosphate acyltransferase

## Genes in the diagram
GPAM

## Metabolites
Coenzyme A; Cytidine monophosphate; Cytidine triphosphate; Dihydroxyacetone phosphate; Glycerol 3-phosphate; Hydrogen Ion; LysoPA(18:4(6Z,9Z,12Z,15Z)/0:0); NAD; NADH; Oleoyl-CoA; PA(18:4(6Z,9Z,12Z,15Z)/18:1(9Z)); PG(16:0/16:0); Phosphate; Pyrophosphate; Stearidonoyl-CoA; Water

## Reactions among these elements
1. Dihydroxyacetone phosphate + NADH => Glycerol 3-phosphate + NAD; catalyst: Glycerol-3-phosphate dehydrogenase [NAD(+)], cytoplasmic (GPD1)
2. Stearidonoyl-CoA + Glycerol 3-phosphate => Coenzyme A + LysoPA(18:4(6Z,9Z,12Z,15Z)/0:0); catalyst: Glycerol-3-phosphate acyltransferase (GPAM)

## References
PMID 16678169, PMID 21173190, PMID 22409430, PMID 16460752, PMID 24549054, PMID 7772607, PMID 14702039, PMID 17974005